Histidine metabolism - Pseudonocardia sp. EC080610-09
KEGG pathway pseq00340
Organism: Pseudonocardia sp. EC080610-09 (Prokaryotes > Bacteria > Actinomycetota > Pseudonocardia)
The steps and any description are KEGG's general ones. This genome's genes are matched to them by orthology.
Class: Metabolism > Amino acid metabolism

[Histidine biosynthesis, PRPP => histidine (module M00026, complete in this genome)]
(1) 5-Phospho-alpha-D-ribose 1-diphosphate <=> 1-(5-Phospho-D-ribosyl)-ATP. 1-(5-Phospho-D-ribosyl)-ATP + Diphosphate <=> ATP + 5-Phospho-alpha-D-ribose 1-diphosphate (R01071, EC 2.4.2.17). Catalysed by ATP phosphoribosyltransferase: AD006_18670.
(2) 1-(5-Phospho-D-ribosyl)-ATP => Phosphoribosyl-AMP. 1-(5-Phospho-D-ribosyl)-ATP + H2O <=> Phosphoribosyl-AMP + Diphosphate (R04035, EC 3.6.1.31). Catalysed by phosphoribosyl-ATP pyrophosphohydrolase: hisE (AD006_18665).
(3) Phosphoribosyl-AMP => 5-(5-Phospho-D-ribosylaminoformimino)-1-(5-phosphoribosyl)-imidazole-4-carboxamide. Phosphoribosyl-AMP + H2O <=> 5-(5-Phospho-D-ribosylaminoformimino)-1-(5-phosphoribosyl)-imidazole-4-carboxamide (R04037, EC 3.5.4.19). Catalysed by phosphoribosyl-AMP cyclohydrolase: AD006_22950.
(4) 5-(5-Phospho-D-ribosylaminoformimino)-1-(5-phosphoribosyl)-imidazole-4-carboxamide <=> N-(5'-Phospho-D-1'-ribulosylformimino)-5-amino-1-(5''-phospho-D-ribosyl)-4-imidazolecarboxamide (R04640, EC 5.3.1.16). Catalysed by phosphoribosyl isomerase A: AD006_22960.
(5) N-(5'-Phospho-D-1'-ribulosylformimino)-5-amino-1-(5''-phospho-D-ribosyl)-4-imidazolecarboxamide => D-erythro-1-(Imidazol-4-yl)glycerol 3-phosphate. N-(5'-Phospho-D-1'-ribulosylformimino)-5-amino-1-(5''-phospho-D-ribosyl)-4-imidazolecarboxamide + L-Glutamine <=> D-erythro-1-(Imidazol-4-yl)glycerol 3-phosphate + 1-(5'-Phosphoribosyl)-5-amino-4-imidazolecarboxamide + L-Glutamate (R04558, EC 4.3.2.10). Catalysed by imidazole glycerol-phosphate synthase subunit HisF: AD006_22955; imidazole glycerol-phosphate synthase subunit HisH: AD006_23000.
(6) D-erythro-1-(Imidazol-4-yl)glycerol 3-phosphate => 3-(Imidazol-4-yl)-2-oxopropyl phosphate. D-erythro-1-(Imidazol-4-yl)glycerol 3-phosphate <=> 3-(Imidazol-4-yl)-2-oxopropyl phosphate + H2O (R03457, EC 4.2.1.19). Catalysed by imidazoleglycerol-phosphate dehydratase: AD006_23025.
(7) 3-(Imidazol-4-yl)-2-oxopropyl phosphate <=> L-Histidinol phosphate. L-Histidinol phosphate + 2-Oxoglutarate <=> 3-(Imidazol-4-yl)-2-oxopropyl phosphate + L-Glutamate (R03243, EC 2.6.1.9). Catalysed by histidinol-phosphate aminotransferase: AD006_22510, AD006_04595, AD006_23030.
(8) L-Histidinol phosphate => L-Histidinol. L-Histidinol phosphate + H2O <=> L-Histidinol + Orthophosphate (R03013, EC 3.1.3.15). Catalysed by histidinol-phosphatase: AD006_10175.
(9) L-Histidinol => L-Histidinal. L-Histidinol + NAD+ <=> L-Histidinal + NADH + H+ (R03012, EC 1.1.1.23). Catalysed by histidinol dehydrogenase: AD006_23035.
(10) L-Histidinal => L-Histidine. L-Histidinal + H2O + NAD+ <=> L-Histidine + NADH + H+ (R01163, EC 1.1.1.23). Catalysed by histidinol dehydrogenase: AD006_23035.

[Ergothioneine biosynthesis, bacteria, histidine => ergothioneine (module M01062, partly present)]
(1) L-Glutamate + L-Cysteine => gamma-L-Glutamyl-L-cysteine. Reaction R00894. No gene is listed for this step.
(2) New starting compound: L-Histidine => Hercynine. L-Histidine + 3 S-Adenosyl-L-methionine + H+ <=> Hercynine + 3 S-Adenosyl-L-homocysteine (R01169, EC 2.1.1.44). Catalysed by L-histidine Nalpha-methyltransferase: AD006_17190.
(3) gamma-L-Glutamyl-L-cysteine + Hercynine => gamma-L-Glutamyl-S-(hercyn-2-yl)-L-cysteine S-oxide. Hercynine + gamma-L-Glutamyl-L-cysteine + Oxygen <=> gamma-L-Glutamyl-S-(hercyn-2-yl)-L-cysteine S-oxide + H2O (R11013, EC 1.14.99.50). Catalysed by gamma-glutamyl hercynylcysteine S-oxide synthase: AD006_17180.
(4) gamma-L-Glutamyl-S-(hercyn-2-yl)-L-cysteine S-oxide => S-(Hercyn-2-yl)-L-cysteine S-oxide. gamma-L-Glutamyl-S-(hercyn-2-yl)-L-cysteine S-oxide + H2O <=> S-(Hercyn-2-yl)-L-cysteine S-oxide + L-Glutamate (R11021, EC 3.5.1.118). Catalysed by gamma-glutamyl hercynylcysteine S-oxide hydrolase: AD006_17185.
(5) S-(Hercyn-2-yl)-L-cysteine S-oxide => Ergothioneine. Reaction R11023. No gene is listed for this step.

[Further reactions]
- Imidazole-4-acetaldehyde => Imidazole-4-acetate. Imidazole-4-acetaldehyde + NAD+ + H2O <=> Imidazole-4-acetate + NADH + H+ (R04065, EC 1.2.1.3). Catalysed by aldehyde dehydrogenase (NAD+): AD006_19645, AD006_12085, AD006_19035, AD006_00165, AD006_00235, AD006_12515, AD006_30935, AD006_04150.

[Modules complete in this genome]
- Histidine biosynthesis, PRPP => histidine (M00026)
